# Degradation of aromatic compounds - Candidatus Tokpelaia hoelldoblerii
KEGG pathway thd01220
Organism: Candidatus Tokpelaia hoelldoblerii (Prokaryotes > Bacteria > Alphaproteobacteria > Tokpelaia)
The steps and any description are KEGG's general ones. This genome's genes are matched to them by orthology.
Class: Pathway map

Microorganisms are known to be capable of degrading diverse chemical substances including man-made chemicals in the environment that are mostly aromatic compounds. This diagram illustrates combination patterns of reaction modules for biodegradation of aromatic compounds, consisting of three main types of ring dihydroxylation modules, followed by meta- or ortho-cleavage modules, together with an optional preprocessing module for converting methyl group to carboxyl group on the aromatic ring.

## Reactions
  1-Hydroxymethylnaphthalene => 1-Naphthaldehyde. 1-Hydroxymethylnaphthalene + NAD+ <=> 1-Naphthaldehyde + NADH + H+ (R06917, EC 1.1.1.1). Catalysed by S-(hydroxymethyl)glutathione dehydrogenase / alcohol dehydrogenase: BHV28_06430.
  (2-Naphthyl)methanol => 2-Naphthaldehyde. (2-Naphthyl)methanol + NAD+ <=> 2-Naphthaldehyde + NADH + H+ (R06927, EC 1.1.1.1). Catalysed by S-(hydroxymethyl)glutathione dehydrogenase / alcohol dehydrogenase: BHV28_06430.
